Intracellular demand in Thermotoga maritima MSB8
Subsystem of bigg_iLJ478-sbml3 (dengxiao01/model_contorl), a genome-scale metabolic model of Thermotoga maritima MSB8. It holds 9 reactions and 2 genes.
The model file names no subsystems; reactions are grouped by the subsystem or pathway that their identifiers have in BiGG, VMH, KEGG or MetaCyc, so a group may be only a fragment of its pathway.

1. mnxr100495c2c3
   H2 [extracellular region] ⇌ H2 [cytoplasm]

2. mnxr100950c2c3
   K(+) [extracellular region] → K(+) [cytoplasm]
   Genes: TM_1089 and trkA [TM1088]

Boundary reactions, extracellular region, leaves the system: H2; alpha,alpha-trehalose.

Boundary reactions, extracellular region, both ways: K(+).

Boundary reactions, cytoplasm, leaves the system: pyridoxal 5'-phosphate; spermine; Di-myo-inositol 1,1' phosphate; thiamine diphosphate.

Genes: TM_1089, trkA